Polyprenyl Metabolism in Paracoccus yeei FDAARGOS 252
Subsystem of EMBL GEMs Paracoccus yeei FDAARGOS 252, a genome-scale metabolic model of Paracoccus yeei FDAARGOS 252. It holds 3 reactions and 2 genes.
The model file names no subsystems; reactions are grouped by the subsystem or pathway that their identifiers have in BiGG, VMH, KEGG or MetaCyc, so a group may be only a fragment of its pathway.

1. Decaprenyl synthase (DPPS), EC 2.5.1.91
   Farnesyl diphosphate + 7 Isopentenyl diphosphate -> 7 Diphosphate + All trans Decaprenyl diphosphate  (cytosol)
   Genes: uppS [WP_036762400_1]

2. Undecaprenyl-diphosphate synthase (UDPDPS)
   Isopentenyl diphosphate + All trans Decaprenyl diphosphate -> Diphosphate + Undecaprenyl diphosphate  (cytosol)
   Genes: uppS [WP_036762400_1]

3. 2C-methyl-D-erythritol 2,4 cyclodiphosphate dehydratase (MECDPDH)
   2-C-methyl-D-erythritol 2,4-cyclodiphosphate + H+ -> 1-hydroxy-2-methyl-2-(E)-butenyl 4-diphosphate + H2O  (cytosol)
   Genes: WP_080620586.1